One subsystem of AGORA2 Yersinia pseudotuberculosis B 7195, a genome-scale metabolic model of Yersinia pseudotuberculosis B 7195, version 2.01: 22 reactions and 43 genes.

1. alpha-D-mannosyl-3-phosphoglycerate phosphohydrolase
   2-(alpha-D-Mannosyl)-3-phosphoglycerate + H2O <-> H+ + 2(alpha-D-Mannosyl)-D-glycerate + phosphate  (cytosol)
   Genes: EL213_RS14240 [WP_011191954.1]

2. ATP:erythritol 4-phosphotransferase
   ATP + Erythritol <-> ADP + D-Erythritol 4-phosphate  (cytosol)
   Genes: QZ51_RS00495 or WP_032466122.1 or glpK [WP_002218876.1]

3. Fucokinase, EC 2.7.1.52
   ATP + L-fucose -> ADP + L-Fucose 1-phosphate + H+  (cytosol)
   Genes: fruK [WP_002208798.1] or QZ51_RS11330
   MetaNetX MNXR99595

4. Hexokinase (D-Mannose:ATP), EC 2.7.1.1, 2.7.1.7
   ATP + D-Mannose -> ADP + H+ + D-Mannose 6-phosphate  (cytosol)
   Rhea 11031; KEGG R01326; MetaNetX MNXR95795

5. Mannose-6-Phosphate Isomerase, EC 5.3.1.8
   D-Mannose 6-phosphate <-> D-Fructose 6-phosphate  (cytosol)
   Genes: QZ51_RS15245 or QZ51_RS08595 or manA [WP_024062878.1]
   KEGG R01819; MetaNetX MNXR101382

6. ADP:D-fructose-6-phosphate 1-phosphotransferase
   ADP + D-Fructose 6-phosphate <-> AMP + D-Fructose 1,6-bisphosphate + H+  (cytosol)
   Genes: QZ51_RS04125 or QZ51_RS02530 or EL213_RS01815 [WP_011193186.1] or WP_038822814.1 or QZ51_RS14355

7. mannitol-1-phosphate 5-dehydrogenase, EC 1.1.1.17
   D-Mannitol 1-phosphate + NAD+ <-> D-Fructose 6-phosphate + H+ + NADH  (cytosol)
   Genes: (QZ51_RS03855 or WP_032466859.1) or (QZ51_RS03855 or WP_032466859.1)
   MetaNetX MNXR83262

8. Phosphomannomutase, EC 5.4.2.8
   D-Mannose 1-phosphate <-> D-Mannose 6-phosphate  (cytosol)
   Genes: QZ51_RS15255 or QZ51_RS16290
   Rhea 11143; KEGG R01818; MetaNetX MNXR101729

9. Mannose-1-Phosphate Guanylyltransferase (GDP), EC 2.7.7.22
   GDP + H+ + D-Mannose 1-phosphate -> GDP-alpha-D-mannose(2-) + phosphate  (cytosol)
   Genes: QZ51_RS15245 or QZ51_RS15245
   Rhea 12908; KEGG R00883; MetaNetX MNXR101376

10. GDP-D-Mannose Dehydratase, EC 4.2.1.47
   GDP-alpha-D-mannose(2-) -> GDP-4-dehydro-6-deoxy-alpha-D-mannose(2-) + H2O  (cytosol)
   Genes: WP_011191888.1 or QZ51_RS15235
   Rhea 23823; KEGG R00888; MetaNetX MNXR100377

11. GDP-L-Fucose Synthase, EC 1.1.1.271
   GDP-4-dehydro-6-deoxy-alpha-D-mannose(2-) + H+ + NADPH -> GDP-L-fucose(2-) + NADP+  (cytosol)
   Genes: QZ51_RS15240
   Rhea 18888; KEGG R05692; MetaNetX MNXR100108

12. Alpha-galactosidase (EC 3.2.1.22)
   H2O + mannotriose (beta-1,4) <-> D-Galactose + Melibiose  (cytosol)
   Genes: WP_032466260.1 or QZ51_RS14015
   MetaNetX MNXR79744

13. D-mannitol dehydrogenase, EC 1.1.1.67, 1.1.1.11
   D-Mannitol + NAD+ <-> D-Fructose + H+ + NADH  (cytosol)
   Genes: QZ51_RS10345 or WP_032466441.1
   MetaNetX MNXR79224

14. Hexokinase (D-Fructose:ATP), EC 2.7.1.1, 2.7.1.4
   ATP + D-Fructose -> ADP + D-Fructose 6-phosphate + H+  (cytosol)
   KEGG R00867; MetaNetX MNXR100614

15. Ketohexokinase, EC 2.7.1.3
   ATP + D-Fructose -> ADP + D-Fructose 1-phosphate + H+  (cytosol)
   Genes: QZ51_RS15225
   Rhea 18148; KEGG R00866; MetaNetX MNXR100936

16. D-Fructose 1-Phosphate D-Glyceraldehyde-3-Phosphate-Lyase, EC 4.1.2.13
   D-Fructose 1-phosphate <-> Dihydroxyacetone phosphate + D-Glyceraldehyde  (cytosol)
   Genes: QZ51_RS07615
   Rhea 30854; KEGG R02568; MetaNetX MNXR99460

17. Rhamnulose-1-phosphate aldolase, EC 4.1.2.19
   L-Rhamnulose 1-phosphate <-> Dihydroxyacetone phosphate + (S)-lactaldehyde  (cytosol)
   Genes: QZ51_RS04550 or WP_011191600.1
   MetaNetX MNXR84117

18. Triokinase, EC 2.7.1.28
   ATP + D-Glyceraldehyde -> ADP + Glyceraldehyde 3-phosphate + H+  (cytosol)
   Genes: QZ51_RS07255 or EL213_RS00665 [WP_011193274.1]
   KEGG R01059; MetaNetX MNXR104940

19. xylose isomerase, EC 5.3.1.5
   D-glucose <-> D-Fructose  (cytosol)
   Genes: (WP_032466856.1 or EL213_RS01795 [WP_002210024.1] or QZ51_RS13870) or (QZ51_RS15865 or pgi [WP_002212085.1])
   MetaNetX MNXR93649

20. L-rhamnose isomerase, EC 5.3.1.14
   L-Rhamnose <-> L-Rhamnulose  (cytosol)
   Genes: (QZ51_RS04555 or WP_012105828.1) or (QZ51_RS04555 or WP_012105828.1)
   MetaNetX MNXR4630

21. rhamnulokinase, EC 2.7.1.5
   ATP + L-Rhamnulose -> ADP + H+ + L-Rhamnulose 1-phosphate  (cytosol)
   Genes: QZ51_RS04560 or WP_002209105.1
   MetaNetX MNXR4631

22. salicylaldehyde:NAD+ oxidoreductase
   H2O + NAD+ + Salicylaldehyde <-> 2 H+ + NADH + Salicylic acid, o-Hydroxybenzoic acid  (cytosol)
   Genes: QZ51_RS02825 or EL213_RS06985 [WP_002209726.1] or asd [WP_002209507.1]

Subsystem: Fructose and mannose metabolism